Gut microbiome atlas model msp_0378: Cyanoamino acid metabolism
Organism: [Eubacterium] sp. CAG:156 (metagenomic species pangenome msp_0378)
7 reactions.
The model file names no subsystems; reactions are grouped by the subsystem or pathway that their identifiers have in BiGG, VMH, KEGG or MetaCyc, so a group may be only a fragment of its pathway.

1. gamma-Amino-gamma-cyanobutanoate aminohydrolase, EC 3.5.5.1
   NH3 + L-Glutamate → 2 H2O + H+ + 4-Amino-4-cyanobutanoic acid  (cytosol)

2. amygdalin beta-glucosidase, EC 3.2.1.117
   H2O + (R)-Amygdalin → D-Glucose + (R)-Prunasin  (cytosol)

3. (R)-Prunasin beta-D-glucohydrolase, EC 3.2.1.118
   H2O + (R)-Prunasin → D-Glucose + Mandelonitrile  (cytosol)

4. alpha-Aminopropiononitrile aminohydrolase, EC 3.5.5.1
   NH3 + Alanine → 2 H2O + H+ + alpha-Aminopropiononitrile  (cytosol)

5. (5-Glutamyl)-peptide:amino-acid 5-glutamyltransferase, EC 2.3.2.2
   L-Glutamate + L-3-Cyanoalanine ⇌ H2O + gamma-Glutamyl-beta-cyanoalanine  (cytosol)

6. nitrilase, EC 3.5.5.1
   NH3 + L-Alanine → 2 H2O + H+ + alpha-Aminopropiononitrile  (cytosol)

7. gamma-Glutamyl-beta-aminopropiononitrile amidohydrolase, EC 2.3.2.2
   L-Glutamate + 3-Aminopropiononitrile ⇌ H2O + gamma-Glutamyl-3-aminopropiononitrile  (cytosol)